Glycine, serine and threonine metabolism in Lactobacillus acetotolerans
Subsystem of Lactobacillus acetotolerans strain UBA4840 (Tjmoutinho/Lactobacillus), a genome-scale metabolic model of Lactobacillus acetotolerans. It holds 8 reactions and 5 genes.
The model file names no subsystems; reactions are grouped by the subsystem or pathway that their identifiers have in BiGG, VMH, KEGG or MetaCyc, so a group may be only a fragment of its pathway.

1. ATP:(R)-glycerate 3-phosphotransferase (rxn01102_c), EC 2.7.1.31
   ATP + Glycerate <=> ADP + H+ + 3-Phosphoglycerate  (cytosol)
   Genes: 1600_._18_._peg_._1143 or 1600_._18_._peg_._332

2. D-Glycerate:NADP+ 2-oxidoreductase (rxn01013_c), EC 1.1.1.79, 1.1.1.81
   NADP + Glycerate <=> NADPH + H+ + Hydroxypyruvate  (cytosol)
   Genes: 1600_._18_._peg_._650 or 1600_._18_._peg_._650

3. D-Glycerate:NAD+ 2-oxidoreductase (rxn01011_c), EC 1.1.1.26, 1.1.1.29, 1.1.1.81
   NAD + Glycerate <=> NADH + H+ + Hydroxypyruvate  (cytosol)
   Genes: 1600_._18_._peg_._650 or 1600_._18_._peg_._650 or 1600_._18_._peg_._650

4. rxn12191 (rxn12191_c), EC 1.1.1.-, 1.1.1.1
   NADP + Choline <=> NADPH + H+ + Betaine aldehyde  (cytosol)
   Genes: 1600_._18_._peg_._851

5. choline dehydrogenase (rxn10770_c), EC 1.1.1.1
   NAD + Choline <=> NADH + H+ + Betaine aldehyde  (cytosol)
   Genes: 1600_._18_._peg_._851

6. p-Cumic alcohol:NADP+ oxidoreductase (rxn01868_c), EC 1.2.1.8
   H2O + NADP + Betaine aldehyde => NADPH + 2 H+ + BET  (cytosol)

7. S-Adenosyl-L-methionine:glycine N-methyltransferase (rxn00270_c), EC 2.1.1.156, 2.1.1.162, 2.1.1.20
   S-Adenosyl-homocysteine + H+ + Sarcosine => S-Adenosyl-L-methionine + Glycine  (cytosol)

8. 5,10-Methylenetetrahydrofolate:glycine hydroxymethyltransferase (rxn00692_c), EC 2.1.2.1
   H2O + Glycine + 5-10-Methylenetetrahydrofolate <=> L-Serine + Tetrahydrofolate  (cytosol)
   Genes: 1600_._18_._peg_._428

Genes: 1600_._18_._peg_._1143, 1600_._18_._peg_._332, 1600_._18_._peg_._428, 1600_._18_._peg_._650, 1600_._18_._peg_._851